Path2Models BMID000000141565: Purine metabolism
Organism: Treponema succinifaciens (strain ATCC 33096 / DSM 2489 / 6091)
82 reactions and 89 genes.
The model assigns no subsystems; reactions are grouped by the KEGG pathway of their KEGG reaction, so a group may be only a fragment of its pathway. Arrows are two-way because the pipeline did not curate directions.

- pyruvate + ATP ⇌ H(+) + ADP + phosphoenolpyruvate in the intracellular. ATP:pyruvate 2-O-phosphotransferase (EC 2.7.1.40), encoded by pyk or ndk or MetaCyc_GHSS_499_MONOMER.
- H(+) + pyruvate + GTP ⇌ H(+) + GDP(2-) + phosphoenolpyruvate in the intracellular. GTP:pyruvate 2-O-phosphotransferase (EC 2.7.1.40), encoded by pyk or ndk.
- H(+) + IMP(2-) + L-aspartate(1-) + GTP ⇌ 2 H(+) + GDP(2-) + N(6)-(1,2-dicarboxylatoethyl)-AMP(4-) + phosphate in the intracellular. IMP:L-aspartate ligase (GDP-forming) (EC 6.3.4.4), encoded by purA or MetaCyc_GHSS_2194_MONOMER.
- AMP + fumarate(2-) ⇌ N(6)-(1,2-dicarboxylatoethyl)-AMP(4-) in the intracellular. N6-(1,2-dicarboxyethyl)AMP AMP-lyase (fumarate-forming) (EC 4.3.2.2), encoded by TRESU_RS01490 or MetaCyc_GHSS_296_MONOMER.
- A 3'-phosphopolynucleotide + phosphate ⇌ GDP(2-) + A 3'-phosphopolynucleotide in the intracellular. polyribonucleotide:phosphate guanylyltransferase (EC 2.7.7.8), encoded by pnp.
- A 3'-phosphopolynucleotide + phosphate ⇌ A 3'-phosphopolynucleotide + ADP in the intracellular. polyribonucleotide:phosphate adenylyltransferase (EC 2.7.7.8), encoded by pnp.
- ATP + A 3'-phosphopolynucleotide ⇌ diphosphate(3-) + A 3'-phosphopolynucleotide in the intracellular. ATP:polynucleotide adenylyltransferase (EC 2.7.7.19, 2.7.7.48, 2.7.7.6), encoded by TRESU_RS12425 or rpoC or rpoB.
- A 3'-phosphopolynucleotide + GTP ⇌ diphosphate(3-) + A 3'-phosphopolynucleotide in the intracellular. GTP:RNA guanylyltransferase (DNA-directed) (EC 2.7.7.48, 2.7.7.6), encoded by TRESU_RS12425 or rpoC or rpoB.
- H2O + L-glutamine zwitterion + 5-phosphoribosyl diphosphate ⇌ diphosphate(3-) + 5-phosphonato-D-ribosylaminium(1-) + L-glutamate in the intracellular. 5-phosphoribosylamine:diphosphate phospho-alpha-D-ribosyltransferase (glutamate-amidating) (EC 2.4.2.14), encoded by purF or MetaCyc_GHSS_860_MONOMER.
- H2O + 5'-xanthylate(2-) + ATP + L-glutamine zwitterion ⇌ 2 H(+) + diphosphate(3-) + GMP(3-) + AMP + L-glutamate in the intracellular. Xanthosine-5'-phosphate:L-glutamine amido-ligase (AMP-forming) (EC 6.3.4.1, 6.3.5.2), encoded by guaA or MetaCyc_GHSS_2083_MONOMER.
- H2O + ATP + L-glutamine zwitterion + N(2)-formyl-N(1)-(5-phospho-D-ribosyl)glycinamide(2-) ⇌ H(+) + 2-(Formamido)-N1-(5-prime-phosphoribosyl)acetamidine + ADP + L-glutamate + phosphate in the intracellular. 5'-Phosphoribosylformylglycinamide:L-glutamine amido-ligase (ADP-forming) (EC 6.3.5.3), encoded by TRESU_RS00205 or MetaCyc_GHSS_40_MONOMER.
- H(+) + ATP + 2-(Formamido)-N1-(5-prime-phosphoribosyl)acetamidine ⇌ H(+) + 5-amino-1-(5-phosphonato-D-ribosyl)imidazol-3-ium + ADP + phosphate in the intracellular. 2-(Formamido)-N1-(5-phosphoribosyl)acetamidine cyclo-ligase (ADP-forming) (EC 6.3.3.1), encoded by purM or MetaCyc_GHSS_888_MONOMER.
- 2 H(+) + 5-amino-1-(5-phosphonato-D-ribosyl)imidazole-4-carboxylate ⇌ CO(2) + 5-amino-1-(5-phosphonato-D-ribosyl)imidazol-3-ium in the intracellular. 1-(5-phospho-D-ribosyl)-5-amino-4-imidazolecarboxylate carboxy-lyase (EC 4.1.1.21), encoded by MetaCyc_GHSS_859_MONOMER.
- 2 H(+) + 5-carboxylatoamino-1-(5-O-phosphonato-D-ribosyl)imidazole(3-) + ADP + phosphate ⇌ ATP + 5-amino-1-(5-phosphonato-D-ribosyl)imidazol-3-ium + bicarbonate in the intracellular. 5-amino-1-(5-phospho-D-ribosyl)imidazole:carbon-dioxide ligase (ADP-forming) (EC 6.3.4.18), no gene assigned.
- 2 H(+) + carbamoyl phosphate(2-) + ADP ⇌ CO(2) + NH4(+) + ATP in the intracellular. ATP:carbamate phosphotransferase (EC 2.7.2.2), no gene assigned.
- H(+) + H2O + 2'-deoxyadenosine ⇌ NH4(+) + 2'-deoxyinosine in the intracellular. Deoxyadenosine aminohydrolase (EC 3.5.4.17, 3.5.4.4), encoded by add or MetaCyc_GHSS_1833_MONOMER.
- hypoxanthine + 2-deoxy-alpha-D-ribose 1-phosphate(2-) ⇌ phosphate + 2'-deoxyinosine in the intracellular. Deoxyinosine:orthophosphate ribosyltransferase (EC 2.4.2.1, 2.4.2.4), encoded by deoD.
- H(+) + H2O + adenosine ⇌ NH4(+) + inosine in the intracellular. Adenosine aminohydrolase (EC 3.5.4.4), encoded by add or MetaCyc_GHSS_1833_MONOMER.
- inosine + phosphate ⇌ IMP(2-) + H2O in the intracellular. Inosine 5'-monophosphate phosphohydrolase (EC 3.1.3.1, 3.1.3.31, 3.1.3.5), encoded by surE.
- H(+) + NADH(2-) + 5'-xanthylate(2-) ⇌ IMP(2-) + H2O + NAD(+) in the intracellular. IMP:NAD+ oxidoreductase (EC 1.1.1.205), encoded by TRESU_RS10935 or MetaCyc_GHSS_2193_MONOMER.
- H2O + ITP(3-) ⇌ H(+) + diphosphate(3-) + IMP(2-) in the intracellular. Inosine 5'-triphosphate pyrophosphohydrolase (EC 3.6.1.-, 3.6.1.19, 3.6.1.8), encoded by rdgB.
- IMP(2-) + H2O ⇌ 5-formamido-1-(5-phospho-D-ribosyl)imidazole-4-carboxamide(2-) in the intracellular. IMP 1,2-hydrolase (decyclizing) (EC 2.1.2.3, 3.5.4.10), encoded by TRESU_RS12680 or MetaCyc_GHSS_1858_MONOMER.
- 10-formyltetrahydrofolate(2-) + 5-amino-1-(5-phospho-D-ribosyl)imidazole-4-carboxamide(2-) ⇌ 5-formamido-1-(5-phospho-D-ribosyl)imidazole-4-carboxamide(2-) + (6S)-5,6,7,8-tetrahydrofolate in the intracellular. 10-Formyltetrahydrofolate:5'-phosphoribosyl-5-amino-4-imidazolecarboxamide formyltransferase (EC 2.1.2.3), encoded by TRESU_RS12680 or TRESU_RS04180 or purN or MetaCyc_GHSS_2538_MONOMER.
- ATP + 5-amino-1-(5-phospho-D-ribosyl)imidazole-4-carboxamide(2-) + formate ⇌ 5-formamido-1-(5-phospho-D-ribosyl)imidazole-4-carboxamide(2-) + ADP + phosphate in the intracellular. 5-formaminoimidazole-4-carboxamide-1-beta-D-ribofuranosyl 5'-monophosphate synthetase (EC 6.3.4.-), encoded by TRESU_RS12680.
- H(+) + N(2)-formyl-N(1)-(5-phospho-D-ribosyl)glycinamide(2-) + (6S)-5,6,7,8-tetrahydrofolate ⇌ 10-formyltetrahydrofolate(2-) + N(1)-(5-phospho-D-ribosyl)glycinamide(1-) in the intracellular. 10-Formyltetrahydrofolate:5'-phosphoribosylglycinamide formyltransferase (EC 2.1.2.2), encoded by purN or TRESU_RS04180 or TRESU_RS12680 or MetaCyc_GHSS_889_MONOMER.
- H(+) + N(1)-(5-phospho-D-ribosyl)glycinamide(1-) + ADP + phosphate ⇌ glycine + ATP + 5-phosphonato-D-ribosylaminium(1-) in the intracellular. 5-Phospho-D-ribosylamine:glycine ligase (ADP-forming) (EC 6.3.4.13), encoded by purD or MetaCyc_GHSS_2332_MONOMER.
- hypoxanthine + 5-phosphoribosyl diphosphate ⇌ diphosphate(3-) + IMP(2-) in the intracellular. IMP:diphosphate phospho-D-ribosyltransferase (EC 2.4.2.8), encoded by MetaCyc_GHSS_1891_MONOMER.
- ATP ⇌ diphosphate(3-) + 3',5'-cyclic AMP(1-) in the intracellular. ATP diphosphate-lyase (cyclizing; 3',5'-cyclic-AMP-forming) (EC 4.6.1.1), encoded by cyaB or MetaCyc_GHSS_834_MONOMER or MetaCyc_GHSS_2136_MONOMER.
- diphosphate(3-) + DNA ⇌ dATP + DNA in the intracellular. Deoxyadenosine 5'-triphosphate:DNA deoxynucleotidyltransferase (DNA-directed) (EC 2.7.7.7), encoded by dnaN or dnaX or polA or dnaE or TRESU_RS06575 or TRESU_RS10490 or holA.
- thioredoxin + ATP ⇌ thioredoxin disulfide + H2O + dATP in the intracellular. 2'-Deoxyadenosine 5'-triphosphate:oxydized-thioredoxin 2'-oxidoreductase (EC 1.17.4.2), encoded by nrdD.
- ATP + dADP ⇌ dATP + ADP in the intracellular. ATP:dADP phosphotransferase (EC 2.7.4.6), encoded by ndk or pyk or MetaCyc_GHSS_413_MONOMER.
- pyruvate + dATP ⇌ H(+) + dADP + phosphoenolpyruvate in the intracellular. dATP:pyruvate 2-O-phosphotransferase (EC 2.7.1.40), encoded by pyk or ndk.
- dADP + ADP ⇌ ATP + dAMP in the intracellular. ATP:dAMP phosphotransferase (EC 2.7.4.11, 2.7.4.3), encoded by TRESU_RS07685.
- H2O + dAMP ⇌ 2'-deoxyadenosine + phosphate in the intracellular. 2'-Deoxyadenosine 5'-monophosphate phosphohydrolase (EC 3.1.3.5), encoded by surE.
- adenine + 2-deoxy-alpha-D-ribose 1-phosphate(2-) ⇌ 2'-deoxyadenosine + phosphate in the intracellular. Deoxyadenosine:orthophosphate ribosyltransferase (EC 2.4.2.1, 2.4.2.4), encoded by deoD.
- H(+) + dAMP + ADP ⇌ ATP + 2'-deoxyadenosine in the intracellular. ATP:deoxyadenosine 5'-phosphotransferase (EC 2.7.1.74, 2.7.1.76), encoded by surE.
- thioredoxin + ADP ⇌ thioredoxin disulfide + H2O + dADP in the intracellular. 2'-Deoxyadenosine 5'-diphosphate:oxidized-thioredoxin 2'-oxidoreductase (EC 1.17.4.1), no gene assigned.
- thioredoxin + GTP ⇌ thioredoxin disulfide + H2O + dGTP(3-) in the intracellular. 2'-Deoxyguanosine 5'-triphosphate:oxydized-thioredoxin 2'-oxidoreductase (EC 1.17.4.2), encoded by nrdD.
- H(+) + ATP + dGDP ⇌ dGTP(3-) + ADP in the intracellular. ATP:dGDP phosphotransferase (EC 2.7.4.6), encoded by ndk or pyk or MetaCyc_GHSS_413_MONOMER.
- diphosphate(3-) + DNA ⇌ dGTP(3-) + DNA in the intracellular. Deoxyguanosine 5'-triphosphate:DNA deoxynucleotidyltransferase (DNA-directed) (EC 2.7.7.7), encoded by dnaN or dnaX or polA or dnaE or TRESU_RS06575 or TRESU_RS10490 or holA.
- H2O + dGTP(3-) ⇌ H(+) + triphosphate(4-) + 2'-deoxyguanosine in the intracellular. dGTP triphosphohydrolase (EC 3.1.5.1), encoded by TRESU_RS07425.
- guanine + 2-deoxy-alpha-D-ribose 1-phosphate(2-) ⇌ 2'-deoxyguanosine + phosphate in the intracellular. Deoxyguanosine:orthophosphate ribosyltransferase (EC 2.4.2.1, 2.4.2.4), encoded by deoD.
- H2O + dGMP(2-) ⇌ 2'-deoxyguanosine + phosphate in the intracellular. 2'-Deoxyguanosine 5'-monophosphate phosphohydrolase (EC 3.1.3.2, 3.1.3.31, 3.1.3.5, 3.1.3.6, 3.6.1.11), encoded by surE.
- H(+) + dGMP(2-) + ADP ⇌ ATP + 2'-deoxyguanosine in the intracellular. ATP:deoxyguanosine 5'-phosphotransferase (EC 2.7.1.113, 2.7.1.74), encoded by surE.
- H2O + dGTP(3-) ⇌ H(+) + diphosphate(3-) + dGMP(2-) in the intracellular. 2'-Deoxyguanosine 5'-triphosphate diphosphohydrolase (EC 3.5.4.25, 3.6.1.-, 3.6.1.19, 3.6.1.23, 3.6.1.55, 3.6.1.56), encoded by rdgB.
- adenine + 5-phosphoribosyl diphosphate ⇌ diphosphate(3-) + AMP in the intracellular. AMP:diphosphate phospho-D-ribosyltransferase (EC 2.4.2.7, 2.4.2.8), encoded by TRESU_RS09415 or MetaCyc_GHSS_1891_MONOMER.
- 2 H(+) + diphosphate(3-) + GMP(3-) + AMP ⇌ NH4(+) + 5'-xanthylate(2-) + ATP in the intracellular. Xanthosine-5'-phosphate:ammonia ligase (AMP-forming) (EC 6.3.4.1, 6.3.5.2), encoded by guaA or MetaCyc_GHSS_2083_MONOMER.
- H(+) + adenine + H2O ⇌ NH4(+) + hypoxanthine in the intracellular. Adenine aminohydrolase (EC 3.5.4.2), encoded by ade or MetaCyc_GHSS_1047_MONOMER.
- hypoxanthine + alpha-D-ribose 1-phosphate(2-) ⇌ inosine + phosphate in the intracellular. inosine:phosphate alpha-D-ribosyltransferase (EC 2.4.2.1, 2.4.2.15, 2.4.2.44), encoded by deoD.
- H2O + 5'-xanthylate(2-) ⇌ xanthosine + phosphate in the intracellular. Xanthosine 5'-phosphate phosphohydrolase (EC 3.1.3.5), encoded by surE.
- 9H-xanthine + alpha-D-ribose 1-phosphate(2-) ⇌ xanthosine + phosphate in the intracellular. Xanthosine:orthophosphate ribosyltransferase (EC 2.4.2.-, 2.4.2.1), encoded by deoD or MetaCyc_GHSS_1890_MONOMER.
- H(+) + diphosphate(3-) + 5'-xanthylate(2-) ⇌ XTP(3-) + H2O in the intracellular. XTP pyrophosphohydrolase (EC 3.6.1.-, 3.6.1.19), encoded by rdgB.
- 9H-xanthine + 5-phosphoribosyl diphosphate ⇌ diphosphate(3-) + 5'-xanthylate(2-) in the intracellular. XMP:pyrophosphate phosphoribosyltransferase (EC 2.4.2.22, 2.4.2.8), encoded by TRESU_RS10875 or MetaCyc_GHSS_2181_MONOMER.
- H2O + GTP ⇌ H(+) + diphosphate(3-) + GMP(3-) in the intracellular. GTP diphosphohydrolase (diphosphate-forming) (EC 3.5.4.25, 3.6.1.19, 3.6.1.55, 3.6.1.8, 3.6.1.9), encoded by rdgB.
- guanosine + phosphate ⇌ GMP(3-) + H2O in the intracellular. Guanosine 5'-monophosphate phosphohydrolase (EC 3.1.3.1, 3.1.3.2, 3.1.3.25, 3.1.3.31, 3.1.3.5, 3.1.3.6, 3.6.1.11), encoded by surE.
- guanine + 5-phosphoribosyl diphosphate ⇌ diphosphate(3-) + GMP(3-) in the intracellular. GMP:diphosphate 5-phospho-alpha-D-ribosyltransferase (EC 2.4.2.22, 2.4.2.7, 2.4.2.8), encoded by TRESU_RS10875 or TRESU_RS09415.
- H(+) + GMP(3-) + ATP ⇌ GDP(2-) + ADP in the intracellular. ATP:GMP phosphotransferase (EC 2.7.4.8), no gene assigned.
- H(+) + GTP + ADP ⇌ ATP + GDP(2-) in the intracellular. ATP:GDP phosphotransferase (EC 2.7.4.6, 2.7.4.8), encoded by ndk or pyk or MetaCyc_GHSS_413_MONOMER.
- thioredoxin + GDP(2-) ⇌ thioredoxin disulfide + H2O + dGDP in the intracellular. 2'-Deoxyguanosine 5'-diphosphate:oxidized-thioredoxin 2'-oxidoreductase (EC 1.17.4.1), no gene assigned.
- pyruvate + dGTP(3-) ⇌ H(+) + dGDP + phosphoenolpyruvate in the intracellular. dGTP:pyruvate 2-O-phosphotransferase (EC 2.7.1.40), encoded by pyk or ndk.
- H(+) + H2O + GTP ⇌ H(+) + GDP(2-) + phosphate in the intracellular. GTP phosphohydrolase (EC 3.6.1.15, 3.6.1.3, 3.6.1.5, 3.6.5.-, 3.6.5.1, 3.6.5.2, 3.6.5.3, 3.6.5.4, 3.6.5.5, 3.6.5.6, 3.6.5.n1), encoded by MetaCyc_GHSS_1381_MONOMER.
- H(+) + guanosine 3',5'-bis(diphosphate) + H2O ⇌ diphosphate(3-) + GDP(2-) in the intracellular. guanosine-3',5'-bis(diphosphate) 3'-diphosphohydrolase (EC 3.1.7.2), encoded by MetaCyc_GHSS_2182_MONOMER.
- dITP + H2O ⇌ H(+) + diphosphate(3-) + dIMP in the intracellular. 2'-Deoxyinosine-5'-triphosphate pyrophosphohydrolase (EC 3.6.1.-, 3.6.1.19), encoded by rdgB.
- diphosphate(3-) + 3',5'-cyclic GMP(1-) ⇌ GTP in the intracellular. GTP diphosphate-lyase (cyclizing; 3',5'-cyclic-GMP-forming) (EC 4.6.1.1, 4.6.1.2), encoded by cyaB or MetaCyc_GHSS_834_MONOMER.
- 5-phosphoribosyl diphosphate + 5-amino-4-imidazolecarboxyamide ⇌ diphosphate(3-) + 5-amino-1-(5-phospho-D-ribosyl)imidazole-4-carboxamide(2-) in the intracellular. 1-(5'-Phosphoribosyl)-5-amino-4-imidazolecarboxamide:pyrophosphate phosphoribosyltransferase (EC 2.4.2.7), encoded by TRESU_RS09415.
- (2S)-2-[5-amino-1-(5-O-phosphonato-beta-D-ribosyl)imidazole-4-carboxamido]succinate ⇌ 5-amino-1-(5-phospho-D-ribosyl)imidazole-4-carboxamide(2-) + fumarate(2-) in the intracellular. 1-(5'-Phosphoribosyl)-5-amino-4-(N-succinocarboxamide)-imidazole AMP-lyase (EC 4.3.2.2), encoded by TRESU_RS01490 or MetaCyc_GHSS_296_MONOMER.
- H(+) + AMP + 5-phosphoribosyl diphosphate ⇌ ATP + D-ribose 5-phosphate in the intracellular. ATP:D-ribose-5-phosphate diphosphotransferase (EC 2.7.6.1), encoded by prs or MetaCyc_GHSS_2198_MONOMER.
- alpha-D-ribose 1-phosphate(2-) ⇌ D-ribose 5-phosphate in the intracellular. D-Ribose 1,5-phosphomutase (EC 5.4.2.2, 5.4.2.7), encoded by TRESU_RS10485.
- H(+) + (2S)-2-[5-amino-1-(5-O-phosphonato-beta-D-ribosyl)imidazole-4-carboxamido]succinate + ADP + phosphate ⇌ ATP + L-aspartate(1-) + 5-amino-1-(5-phosphonato-D-ribosyl)imidazole-4-carboxylate in the intracellular. 1-(5-Phosphoribosyl)-5-amino-4-carboxyimidazole:L-aspartate ligase (ADP-forming) (EC 6.3.2.6), encoded by TRESU_RS02475 or MetaCyc_GHSS_491_MONOMER.
- 5-amino-1-(5-phosphonato-D-ribosyl)imidazole-4-carboxylate ⇌ 5-carboxylatoamino-1-(5-O-phosphonato-D-ribosyl)imidazole(3-) in the intracellular. 5-carboxyamino-1-(5-phospho-D-ribosyl)imidazole carboxymutase (EC 5.4.99.18), encoded by purE or MetaCyc_GHSS_859_MONOMER.
- ATP + ADP ⇌ ATP + ADP in the intracellular. ATP:ADP phosphatransferase (EC 2.4.2.12, 2.7.4.6, 3.6.4.10), encoded by ndk or pyk.
- AMP + ATP ⇌ 2 ADP in the intracellular. ATP:AMP phosphotransferase (EC 2.7.4.3), encoded by TRESU_RS07685 or MetaCyc_GHSS_1541_MONOMER.
- H(+) + ATP + IDP ⇌ ITP(3-) + ADP in the intracellular. ATP:IDP phosphotransferase (EC 2.7.4.6), encoded by ndk.
- 2 H(+) + guanosine 3',5'-bis(diphosphate) + phosphate ⇌ H(+) + guanosine 3'-diphosphate 5'-triphosphate + H2O in the intracellular. guanosine 3'-diphosphate 5'-triphosphate 5'-phosphohydrolase (EC 3.6.1.11, 3.6.1.40), encoded by TRESU_RS12330 or MetaCyc_GHSS_2466_MONOMER.
- H(+) + AMP + guanosine 3'-diphosphate 5'-triphosphate ⇌ ATP + GTP in the intracellular. ATP:GTP 3'-diphosphotransferase (EC 2.7.6.5), encoded by TRESU_RS10880 or MetaCyc_GHSS_2182_MONOMER.
- dIDP + ATP ⇌ dITP + ADP in the intracellular. ATP:dIDP phosphotransferase (EC 2.7.4.6), encoded by ndk.
- H2O + ATP ⇌ H(+) + ADP + phosphate in the intracellular. ATP phosphohydrolase (EC 3.6.3.6), encoded by TRESU_RS07340 or TRESU_RS07345 or TRESU_RS07355 or TRESU_RS07365 or TRESU_RS08275 or TRESU_RS08280 or TRESU_RS08285 or TRESU_RS08290 or TRESU_RS08295 or TRESU_RS08300 or TRESU_RS08305 or TRESU_RS08310 or MetaCyc_GHSS_220_MONOMER or MetaCyc_GHSS_228_MONOMER or MetaCyc_GHSS_319_MONOMER or MetaCyc_GHSS_523_MONOMER or MetaCyc_GHSS_540_MONOMER or MetaCyc_GHSS_555_MONOMER or MetaCyc_GHSS_864_MONOMER or MetaCyc_GHSS_1464_MONOMER or MetaCyc_GHSS_630_MONOMER.
- H(+) + AMP + ADP ⇌ adenosine + ATP in the intracellular. ATP:adenosine 5'-phosphotransferase (EC 2.7.1.20, 2.7.1.74), encoded by surE.
- adenosine + phosphate ⇌ AMP + H2O in the intracellular. Adenosine 5'-monophosphate phosphohydrolase (EC 3.1.3.1, 3.1.3.2, 3.1.3.31, 3.1.3.5, 3.1.3.6, 3.6.1.11, 3.6.1.5, 3.6.1.9), encoded by surE.
- adenosine + phosphate ⇌ adenine + alpha-D-ribose 1-phosphate(2-) in the intracellular. Adenosine:phosphate alpha-D-ribosyltransferase (EC 2.4.2.1, 2.4.2.28), encoded by deoD.
- H2O + adenosine ⇌ adenine + beta-D-ribose in the intracellular. Adenosine ribohydrolase (EC 3.2.2.1, 3.2.2.7, 3.2.2.8), encoded by deoD.
- guanine + alpha-D-ribose 1-phosphate(2-) ⇌ guanosine + phosphate in the intracellular. guanosine:phosphate alpha-D-ribosyltransferase (EC 2.4.2.1, 2.4.2.15), encoded by deoD or MetaCyc_GHSS_1890_MONOMER.

Genes: pyk, ndk, MetaCyc_GHSS_499_MONOMER, prs, MetaCyc_GHSS_2198_MONOMER, TRESU_RS10485, purF, MetaCyc_GHSS_860_MONOMER, purD, MetaCyc_GHSS_2332_MONOMER, purN, TRESU_RS04180, TRESU_RS12680, MetaCyc_GHSS_889_MONOMER, purM, MetaCyc_GHSS_888_MONOMER, MetaCyc_GHSS_2538_MONOMER, TRESU_RS01490, MetaCyc_GHSS_296_MONOMER, TRESU_RS02475, MetaCyc_GHSS_491_MONOMER, pnp, cyaB, MetaCyc_GHSS_834_MONOMER, MetaCyc_GHSS_2136_MONOMER, TRESU_RS12425, rpoC, rpoB, nrdD, dnaN, dnaX, polA, dnaE, TRESU_RS06575, TRESU_RS10490, holA, MetaCyc_GHSS_413_MONOMER, TRESU_RS07685, MetaCyc_GHSS_1541_MONOMER, purA, MetaCyc_GHSS_2194_MONOMER, surE, TRESU_RS09415, MetaCyc_GHSS_1891_MONOMER, add, MetaCyc_GHSS_1833_MONOMER, deoD, MetaCyc_GHSS_1890_MONOMER, ade, MetaCyc_GHSS_1047_MONOMER, TRESU_RS10935, MetaCyc_GHSS_2193_MONOMER, guaA, MetaCyc_GHSS_2083_MONOMER, TRESU_RS12330, MetaCyc_GHSS_2466_MONOMER, TRESU_RS10880, MetaCyc_GHSS_2182_MONOMER, TRESU_RS00205, MetaCyc_GHSS_40_MONOMER, rdgB, TRESU_RS10875, MetaCyc_GHSS_2181_MONOMER, TRESU_RS07425, MetaCyc_GHSS_1858_MONOMER, purE, MetaCyc_GHSS_859_MONOMER, TRESU_RS07340, TRESU_RS07345, TRESU_RS07355, TRESU_RS07365, TRESU_RS08275, TRESU_RS08280, TRESU_RS08285, TRESU_RS08290, TRESU_RS08295, TRESU_RS08300, TRESU_RS08305, TRESU_RS08310, MetaCyc_GHSS_220_MONOMER, MetaCyc_GHSS_228_MONOMER, MetaCyc_GHSS_319_MONOMER, MetaCyc_GHSS_523_MONOMER, MetaCyc_GHSS_540_MONOMER, MetaCyc_GHSS_555_MONOMER, MetaCyc_GHSS_864_MONOMER, MetaCyc_GHSS_1464_MONOMER, MetaCyc_GHSS_630_MONOMER, MetaCyc_GHSS_1381_MONOMER